Steroid metabolism in Homo sapiens
Subsystem of blankName (saracardoso/Metabolic_Models), a genome-scale metabolic model of Homo sapiens. It holds 73 reactions and 92 genes.

- 3alpha,7alpha,12alpha-trihydroxy-5beta-cholest-24-enoyl-CoA + H2O -> (24R,25R)3alpha,7alpha,12alpha,24-tetrahydroxy-5beta-cholestanoyl-CoA in the mitochondria. MAR01644 (EC 4.2.1.107), encoded by ACAA1 and EHHADH and HSD17B4. PMID 10709654.
- (24R,25R)3alpha,7alpha,12alpha,24-tetrahydroxy-5beta-cholestanoyl-CoA + NAD+ <-> 3alpha,7alpha,12alpha-trihydroxy-5beta-24-oxocholestanoyl-CoA + H+ + NADH in the mitochondria. MAR01651 (EC 1.1.1.35, 1.1.1.211), encoded by HSD17B10 and HADHA and HADH. PMID 10709654.
- cholesterol-sulfate + H2O -> cholesterol + H+ + sulfate in the cytosol. MAR01920 (EC 3.1.6.2), encoded by STS. PMID 1606923, 10049998. Closed in the default model.
- cholesterol + STAR -> cholesterol-STAR in the cytosol. MAR01924, encoded by STARD7 or STARD8 or STARD13 or STAR or STARD9 or STARD4 or STARD5 or STARD6 or STARD10. PMID 15897605. Closed in the default model.
- cholesterol-STAR -> cholesterol + STAR in the mitochondria. MAR01926, no gene assigned. PMID 16973755. Closed in the default model.
- cholesterol + H+ + NADPH + O2 -> 22beta-hydroxycholesterol + H2O + NADP+ in the mitochondria. MAR01927 (EC 1.14.13.-), encoded by COQ6 or CYP2E1 or CYP4V2. PMID 9578606, 3024157. Closed in the default model.
- 22beta-hydroxycholesterol + H+ + NADPH + O2 -> 20alpha,22beta dihydroxycholesterol + H2O + NADP+ in the mitochondria. MAR01928 (EC 1.14.15.16), encoded by CYP11A1. PMID 3024157, 9578606. Closed in the default model.
- 20alpha,22beta dihydroxycholesterol + H+ + NADPH + O2 -> 2 H2O + isocaproic-aldehyde + NADP+ + pregnenolone in the mitochondria. MAR01929 (EC 1.14.15.16), encoded by CYP11A1. PMID 9578606, 3024157. Closed in the default model.
- cholesterol + H+ + NADPH + 2 O2 -> 2 H2O + isocaproic-aldehyde + NADP+ + pregnenolone in the mitochondria. MAR07935 (EC 1.14.15.6), encoded by CYP11A1.
- H+ + NADPH + O2 + pregnenolone -> 21-hydroxypregnenolone + H2O + NADP+ in the cytosol. Formation of 21-hydroxypregnenolone (EC 1.14.99.10), encoded by CYP21A2. Closed in the default model.
- 21-hydroxypregnenolone + NAD+ -> 11-deoxycorticosterone + H+ + NADH in the cytosol. Formation of 11-deoxycorticosterone (EC 1.1.1.145, 5.3.3.1), encoded by HSD3B1 or HSD3B2.
- 17alpha-hydroxypregnenolone + H+ + NADPH + O2 -> 17alpha,21-dihydroxypregnenolone + H2O + NADP+ in the cytosol. MAR01948 (EC 1.14.99.10), encoded by CYP21A2. Closed in the default model.
- 17alpha,21-dihydroxypregnenolone + NAD+ -> 11-deoxycortisol + H+ + NADH in the cytosol. MAR01949 (EC 1.1.1.145, 5.3.3.1), encoded by HSD3B1 or HSD3B2. Closed in the default model.
- cortisol + H2O + NADP+ -> 21-deoxycortisol + H+ + NADPH + O2 in the cytosol. MAR01990 (EC 1.14.99.10), encoded by CYP21A2.
- 21-deoxycortisol + H2O + NADP+ -> 11beta-hydroxyprogesterone + H+ + NADPH + O2 in the cytosol. MAR01991 (EC 1.14.99.9), encoded by CYP17A1.
- 11beta-hydroxyprogesterone + H+ + NADPH + O2 -> corticosterone + H2O + NADP+ in the cytosol. MAR01992 (EC 1.14.99.10), encoded by CYP21A2.
- 3alpha-hydroxy-5alpha-pregnan-20-one + NADP+ -> 5alpha-pregnane-3,20-dione + H+ + NADPH in the cytosol. MAR02003 (EC 1.1.1.213), encoded by AKR1C2 or AKR1C1 or AKR1C3 or AKR1C4. Closed in the default model.
- 5alpha-pregnane-3,20-dione + NADP+ <-> H+ + NADPH + progesterone in the cytosol. MAR02002 (EC 1.3.1.30), encoded by SRD5A3 or SRD5A1 or SRD5A2.
- H+ + NADPH + O2 + progesterone -> 11beta-hydroxyprogesterone + H2O + NADP+ in the cytosol. MAR01993 (EC 1.14.15.4), encoded by CYP11B1 or CYP11B2. Closed in the default model.
- H+ + NADPH + O2 + progesterone -> 11-deoxycorticosterone + H2O + NADP+ in the cytosol. MAR02007 (EC 1.14.99.10), encoded by CYP21A2. PMID 3487786, 3038528. Closed in the default model.
- H+ + NADPH + progesterone -> 20alpha-hydroxy-4-pregnen-3-one + NADP+ in the cytosol. MAR07976, encoded by AKR1C1.
- 20alpha-hydroxy-4-pregnen-3-one + NAD+ -> H+ + NADH + progesterone in the cytosol. MAR10066, encoded by AKR1C1. PMID 11013348, 6935192, 10557352, 8172618. Closed in the default model.
- 5alpha-pregnane-3,20-dione + H+ + NADH <-> allopregnanolone + NAD+ in the cytosol. MAR02004 (EC 1.1.1.50), encoded by AKR1C4. PMID 12416991.
- allopregnanolone + H+ + NADH + O2 -> 21-hydroxyallopregnanolone + H2O + NAD+ in the cytosol. MAR02005 (EC 1.14.99.10), encoded by CYP21A2. PMID 12376740.
- 11-deoxycorticosterone + H+ + NADPH + O2 -> corticosterone + H2O + NADP+ in the mitochondria. MAR02009 (EC 1.14.15.4), encoded by CYP11B1 or CYP11B2. PMID 2592361, 1741400. Closed in the default model.
- corticosterone + H+ + NADPH + O2 -> 18-hydroxycorticosterone + H2O + NADP+ in the mitochondria. MAR02010 (EC 1.14.15.5), encoded by CYP11B2. PMID 2592361, 2256920. Closed in the default model.
- 18-hydroxycorticosterone + H+ + NADPH + O2 -> aldosterone + 2 H2O + NADP+ in the mitochondria. MAR02011 (EC 1.14.15.5), encoded by CYP11B2. PMID 2592361, 2256920. Closed in the default model.
- bilirubin + 2 UDP-glucuronate -> bilirubin-bisglucuronoside + 2 UDP in the endoplasmic reticulum. MAR04766 (EC 2.4.1.17), encoded by UGT2B10 or UGT2A3 or UGT2B28 or UGT3A1 or UGT2B4 or UGT1A6 or UGT3A2 or UGT2B7 or UGT2A1 or UGT2B15 or UGT2B17 or UGT2B11 or UGT1A5 or UGT1A9 or UGT1A1 or UGT1A8 or UGT1A10 or UGT1A3 or UGT1A7 or UGT1A4. PMID 10575553, 12920162, 16399341. Closed in the default model.
- 2 3,5-diiodo-L-tyrosine + H2O2 -> dehydroalanine + 2 H2O + thyroxine in the cytosol. MAR06795 (EC 1.11.1.8), encoded by TPO. Closed in the default model.
- 3,5-diiodo-L-tyrosine + 3-iodo-L-tyrosine + H2O2 -> dehydroalanine + 2 H2O + triiodothyronine in the cytosol. MAR06796 (EC 1.11.1.8), encoded by TPO. Closed in the default model.
- NAD+ + pregnenolone -> H+ + NADH + progesterone in the cytosol. MAR07930 (EC 5.3.3.1), encoded by HSD3B1 or HSD3B2.
- 11-deoxycorticosterone + H+ + NADPH + 2 O2 -> aldosterone + 2 H2O + NADP+ in the mitochondria. MAR07934 (EC 1.14.15.5), encoded by CYP11B2.
- 17alpha-hydroxypregnenolone + H+ + NADPH + 0.5 O2 -> acetaldehyde + dehydroepiandrosterone + H2O + NADP+ in the endoplasmic reticulum. MAR07936 (EC 1.14.99.9), encoded by CYP17A1.
- dehydroepiandrosterone + NAD+ -> 4-androstene-3,17-dione + H+ + NADH in the endoplasmic reticulum. MAR07954 (EC 5.3.3.1), encoded by HSD3B1 or HSD3B2.
- 4-androstene-3,17-dione + NADPH + 2 O2 -> estrone + formate + 2 H2O + NADP+ in the endoplasmic reticulum. MAR07940, encoded by CYP3A43 or CYP2D6 or CYP3A5 or CYP2C18 or CYP2E1 or CYP2J2 or CYP19A1 or CYP1B1 or CYP2C9 or CYP2C8 or CYP1A1 or CYP1A2 or CYP4B1 or CYP2U1 or CYP3A4 or CYP3A7 or CYP2S1 or CYP4F11 or CYP4Z1 or CYP4F12 or CYP4X1 or CYP4F8 or CYP2B6 or CYP2F1 or CYP2A13 or CYP2A7 or CYP2A6 or CYP3A7-CYP3A51P. Closed in the default model.
- estrone + UDP-glucuronate -> estrone-glucuronide + UDP in the endoplasmic reticulum. MAR07962 (EC 2.4.1.17), encoded by UGT1A1 or UGT1A8 or UGT1A10.
- estrone + H+ + NADH -> estradiol-17beta + NAD+ in the endoplasmic reticulum. MAR07968 (EC 1.1.1.62, 1.1.1.64), encoded by HSD17B6 or HSD17B2 or HSD17B1 or HSD17B7 or HSD17B12 or HSD17B11 or HSD17B8. Closed in the default model.
- estradiol-17beta + UDP-glucuronate -> estradiol-17beta 3-glucuronide + UDP in the endoplasmic reticulum. MAR07648 (EC 2.4.1.17), encoded by UGT2B10 or UGT2A3 or UGT2B28 or UGT3A1 or UGT2B4 or UGT1A6 or UGT3A2 or UGT2B7 or UGT2A1 or UGT2B15 or UGT2B17 or UGT2B11 or UGT1A5 or UGT1A9 or UGT1A1 or UGT1A8 or UGT1A10 or UGT1A3 or UGT1A7 or UGT1A4.
- estradiol-17beta + H+ + NADPH + O2 -> estriol + H2O + NADP+ in the endoplasmic reticulum. ESTRr, no gene assigned.
- estriol + UDP-glucuronate -> 16-glucuronide-estriol + UDP in the endoplasmic reticulum. MAR07984 (EC 2.4.1.17), encoded by UGT2B28 or UGT2B4 or UGT1A1 or UGT1A8 or UGT1A10. Closed in the default model.
- estrone [endoplasmic reticulum] + H+ [cytosol] + NADPH [endoplasmic reticulum] -> estradiol-17beta [endoplasmic reticulum] + NADP+ [endoplasmic reticulum]. MAR02041 (EC 1.1.1.62, 1.1.1.64), encoded by HSD17B6 or HSD17B2 or HSD17B1 or HSD17B7 or HSD17B12 or HSD17B11 or HSD17B8. PMID 19027824.
- estrone + H+ + NADPH -> estradiol-17beta + NADP+ in the endoplasmic reticulum. Testicular 17-Beta-Hydroxysteroid Dehydrogenase (EC 1.1.1.62), encoded by HSD17B7. PMID 12732193. Closed in the default model.
- 4-androstene-3,17-dione + H+ + NADH -> NAD+ + testosterone in the endoplasmic reticulum. MAR07955 (EC 1.1.1.239), encoded by HSD17B6 or HSD17B2 or HSD17B8. Closed in the default model.
- NADPH + 2 O2 + testosterone -> estradiol-17beta + formate + 2 H2O + NADP+ in the endoplasmic reticulum. MAR07941, encoded by CYP3A43 or CYP2D6 or CYP3A5 or CYP2C18 or CYP2E1 or CYP2J2 or CYP19A1 or CYP1B1 or CYP2C9 or CYP2C8 or CYP1A1 or CYP1A2 or CYP4B1 or CYP2U1 or CYP3A4 or CYP3A7 or CYP2S1 or CYP4F11 or CYP4Z1 or CYP4F12 or CYP4X1 or CYP4F8 or CYP2B6 or CYP2F1 or CYP2A13 or CYP2A7 or CYP2A6 or CYP3A7-CYP3A51P. Closed in the default model.
- H+ + NADPH + O2 + testosterone -> 19-hydroxytestosterone + H2O + NADP+ in the endoplasmic reticulum. MAR07957 (EC 1.14.14.1), encoded by CYP3A43 or CYP2D6 or CYP3A5 or CYP2C18 or CYP2E1 or CYP2J2 or CYP19A1 or CYP1B1 or CYP2C9 or CYP2C8 or CYP1A1 or CYP1A2 or CYP4B1 or CYP2U1 or CYP3A4 or CYP3A7 or CYP2C19 or CYP2S1 or CYP4F11 or CYP4Z1 or CYP4F12 or CYP4X1 or CYP4F8 or CYP2B6 or CYP2F1 or CYP2A13 or CYP2A7 or CYP2A6 or CYP3A7-CYP3A51P. Closed in the default model.
- H+ + NADPH + O2 + testosterone -> 6beta-hydroxytestosterone + H2O + NADP+ in the endoplasmic reticulum. MAR07958 (EC 1.14.14.1), encoded by CYP3A7 or CYP3A7-CYP3A51P. Closed in the default model.
- testosterone + UDP-glucuronate -> testosterone glucuronide + UDP in the endoplasmic reticulum. MAR07959 (EC 2.4.1.17), encoded by UGT2B28 or UGT2B7 or UGT2B17 or UGT1A1 or UGT1A8 or UGT1A10. Closed in the default model.
- 17alpha-hydroxypregnenolone + NAD+ -> 17alpha-hydroxyprogesterone + H+ + NADH in the endoplasmic reticulum. MAR07939 (EC 5.3.3.1), encoded by HSD3B1 or HSD3B2. Closed in the default model.
- 17alpha-hydroxyprogesterone + H+ + NADPH + O2 -> 11-deoxycortisol + H2O + NADP+ in the endoplasmic reticulum. MAR07928 (EC 1.14.99.10), encoded by CYP21A2. Closed in the default model.
- 17alpha-hydroxyprogesterone + H+ + NADPH + 0.5 O2 -> 4-androstene-3,17-dione + acetaldehyde + H2O + NADP+ in the endoplasmic reticulum. MAR07938 (EC 1.14.99.9), encoded by CYP17A1. Closed in the default model.
- cortisone + H+ + NADPH <-> cortisol + NADP+ in the endoplasmic reticulum. MAR07942 (EC 1.1.1.146), encoded by HSD11B1.
- cortisone + H+ + NADH <-> cortisol + NAD+ in the endoplasmic reticulum. MAR07943 (EC 1.1.1.-), encoded by HSD11B2.
- cortisol + H+ + NADPH -> 11beta-hydroxyandrost-4-ene-3,17-dione + acetaldehyde + H2O + NADP+ in the endoplasmic reticulum. RE2768R (EC 2.3.1.65), encoded by CYP17A1. PMID 10049998.
- estrone 3-sulfate + H2O -> estrone + H+ + sulfate in the endoplasmic reticulum. MAR07945 (EC 3.1.6.2), encoded by STS.
- H2O + pregnenolone sulfate -> H+ + pregnenolone + sulfate in the endoplasmic reticulum. MAR07948 (EC 3.1.6.2), encoded by STS. Closed in the default model.
- NAD+ + pregnenolone -> H+ + NADH + progesterone in the endoplasmic reticulum. MAR07931 (EC 5.3.3.1), encoded by HSD3B1 or HSD3B2. Closed in the default model.
- H+ + NADPH + O2 + progesterone -> 11-deoxycorticosterone + H2O + NADP+ in the endoplasmic reticulum. MAR07932 (EC 1.14.99.10), encoded by CYP21A2. Closed in the default model.
- H+ + NADPH + O2 + progesterone -> 17alpha-hydroxyprogesterone + H2O + NADP+ in the endoplasmic reticulum. MAR07937 (EC 1.14.99.9), encoded by CYP17A1. Closed in the default model.
- cholesterol-sulfate + H2O -> cholesterol + H+ + sulfate in the endoplasmic reticulum. MAR07950 (EC 3.1.6.2), encoded by STS. Closed in the default model.
- dehydroepiandrosterone sulfate + H2O -> dehydroepiandrosterone + H+ + sulfate in the endoplasmic reticulum. MAR07952 (EC 3.1.6.2), encoded by STS. Closed in the default model.
- androsterone + UDP-glucuronate -> androsterone-glucuronide + UDP in the endoplasmic reticulum. MAR07965 (EC 2.4.1.17), encoded by UGT2B28 or UGT2B7 or UGT2B17 or UGT1A1 or UGT1A8 or UGT1A10.
- androsterone + H+ + NADPH + 1.5 O2 -> 16alpha-hydroxydehydroepiandrosterone + 2 H2O + NADP+ in the endoplasmic reticulum. MAR07970 (EC 1.1.1.270), encoded by HSD17B7. Closed in the default model.
- 16alpha-hydroxydehydroepiandrosterone + H+ + NADH -> 5alpha-androstane-3,17-dione + H2O + NAD+ in the endoplasmic reticulum. MAR07971 (EC 5.3.3.1), encoded by HSD3B1 or HSD3B2. Closed in the default model.
- 16alpha-hydroxydehydroepiandrosterone + H+ + NADPH -> 5alpha-androstane-3,17-dione + H2O + NADP+ in the endoplasmic reticulum. MAR07972 (EC 5.3.3.1), encoded by HSD3B1 or HSD3B2. Closed in the default model.
- 17alpha-hydroxypregnenolone + NAD+ -> 17alpha-hydroxyprogesterone + H+ + NADH in the cytosol. MAR07973 (EC 5.3.3.1), encoded by HSD3B1 or HSD3B2. Closed in the default model.
- 17alpha-hydroxyprogesterone + H+ + NADPH + O2 -> 21-deoxycortisol + H2O + NADP+ in the cytosol. MAR01989 (EC 1.14.15.4), encoded by CYP11B1 or CYP11B2. Closed in the default model.
- 5-alpha-dihydrotestosterone + PAPS -> 5alpha-dihydrotestosterone-sulfate + H+ + PAP in the cytosol. MAR07974 (EC 2.8.2.14), encoded by SULT2A1. Closed in the default model.
- PAPS + testosterone -> H+ + PAP + testosterone sulfate in the cytosol. MAR07978 (EC 2.8.2.14), encoded by SULT2A1. Closed in the default model.
- etiocholanolone + UDP-glucuronate -> etiocholan-3alpha-ol-17-one 3-glucuronide + UDP in the endoplasmic reticulum. MAR07980 (EC 2.4.1.17), encoded by UGT1A1 or UGT1A8 or UGT1A10.
- 5-alpha-dihydrotestosterone + UDP-glucuronate -> 5alpha-dihydrotestosterone-glucuronide + UDP in the endoplasmic reticulum. MAR07987 (EC 2.4.1.17), encoded by UGT2B28 or UGT2B4 or UGT1A1 or UGT1A8 or UGT1A10. Closed in the default model.
- bilirubin + UDP-glucuronate -> bilirubin-monoglucuronoside + UDP in the endoplasmic reticulum. UDP-Glucuronosyltransferase 1-10 Precursor, Microsomal (EC 2.4.1.17), encoded by UGT1A8. PMID 7945246. Closed in the default model.
- 4-androstene-3,17-dione + H+ + NADPH + O2 -> H2O + NADP+ + 19-Hydroxyandrost-4-Ene-3,17-Dione in the cytosol. Hydroxylation of Androst-4-Ene-3, 17-Dione (EC 1.14.14.1), encoded by CYP2D6. PMID 21962087. Closed in the default model.
- 16alpha-hydroxyestrone + H+ + NADH -> estriol + NAD+ in the endoplasmic reticulum. ESTR2r (EC 6.2.1.2), no gene assigned. Closed in the default model.

Genes: ACAA1, EHHADH, HSD17B4, HSD17B10, HADHA, HADH, STS, STARD7, STARD8, STARD13, STAR, STARD9, STARD4, STARD5, STARD6, STARD10, COQ6, CYP2E1, CYP4V2, CYP11A1, CYP21A2, HSD3B1, HSD3B2, CYP11B1, CYP11B2, CYP17A1, SRD5A3, SRD5A1, SRD5A2, AKR1C2, AKR1C1, AKR1C3, AKR1C4, UGT2B10, UGT2A3, UGT2B28, UGT3A1, UGT2B4, UGT1A6, UGT3A2, UGT2B7, UGT2A1, UGT2B15, UGT2B17, UGT2B11, UGT1A5, UGT1A9, UGT1A1, UGT1A8, UGT1A10, UGT1A3, UGT1A7, UGT1A4, TPO, CYP3A43, CYP2D6, CYP3A5, CYP2C18, CYP2J2, CYP19A1, CYP1B1, CYP2C9, CYP2C8, CYP1A1, CYP1A2, CYP4B1, CYP2U1, CYP3A4, CYP3A7, CYP2S1, CYP4F11, CYP4Z1, CYP4F12, CYP4X1, CYP4F8, CYP2B6, CYP2F1, CYP2A13, CYP2A7, CYP2A6, CYP3A7-CYP3A51P, HSD11B1, HSD11B2, HSD17B6, HSD17B2, HSD17B8, CYP2C19, HSD17B1, HSD17B7, HSD17B12, HSD17B11, SULT2A1